AGORA2 Escherichia coli STEC O31: Tyrosine metabolism
Organism: Escherichia coli STEC O31
15 reactions and 17 genes.

- 3-Hydroxyphenylacetate + H+ + NADH + O2 => (3,4-dihydroxyphenyl)acetate + H2O + NAD+ in the cytosol. 3-Hydroxyphenylacetate,NADH:oxygen oxidoreductase (3-hydroxylating) (EC 1.14.13.3), encoded by BE44_RS01040.
- (3,4-dihydroxyphenyl)acetate + O2 => 5-Carboxymethyl-2-hydroxymuconate semialdehyde + H+ in the cytosol. 3,4-dihydroxyphenylacetate 2,3-dioxygenase (EC 1.13.11.15), encoded by BE44_RS01010.
- 5-Carboxymethyl-2-hydroxymuconate semialdehyde + H2O + NAD+ => 5-Carboxymethyl-2-hydroxymuconate + 2 H+ + NADH in the cytosol. 4 carboxy 2 hydroxymuconate 6 semialdehyde dehydrogenase (EC 1.1.1.312), encoded by BE44_RS01005.
- 5-Carboxymethyl-2-hydroxymuconate <=> 5-Carboxy-2-oxohept-3-enedioate in the cytosol. 5 carboxymethyl 2 hydroxymuconate delta isomerase (EC 5.3.3.10), encoded by BE44_RS01015.
- 5-Carboxy-2-oxohept-3-enedioate + H+ => 2-Hydroxyhepta-2-4-dienedioate + CO2 in the cytosol. 5 carboxy 2 oxohept 3 enedioate decarboxylation (EC 4.1.1.68), encoded by BE44_RS01000.
- 2-Hydroxyhepta-2-4-dienedioate <=> 2-Oxohept-3-ene-1,7-dioate in the cytosol. 2-hydroxyhepta-2,4-diene-1,7-dioate isomerase (EC 4.1.1.68), encoded by BE44_RS01000.
- 2-Oxohept-3-ene-1,7-dioate + H2O => 2,4-Dihydroxyhept-2-enedioate in the cytosol. 2-oxo-hept-3-ene-1,7-dioate hydratase (EC 4.2.1.-), encoded by BE44_RS01020.
- 2,4-Dihydroxyhept-2-enedioate => Pyruvate + Succinic semialdehyde in the cytosol. 2,4-dihydroxyhept-2-ene-1,7-dioic acid aldolase (EC 4.1.2.52), encoded by BE44_RS01025.
- 4-hydroxyphenylacetate + H+ + NADH + O2 => (3,4-dihydroxyphenyl)acetate + H2O + NAD+ in the cytosol. 4-hydroxyphenylacetate,nadh[c]:oxygen oxidoreductase (3-hydroxylating) (EC 1.14.13.3), encoded by BE44_RS01040.
- L-Arogenate + NAD+ <=> CO2 + NADH + L-tyrosine in the cytosol. Arogenate dehydrogenase (NAD+) (EC 1.3.1.43), encoded by 754081.3.2843_10_23.peg.
- S-Adenosyl-L-methionine + NADPH + L-tyrosine <=> 5-Deoxyadenosine + H+ + Iminoglycine + L-methionine + NADP+ + p-Cresol in the cytosol. 2-iminoacetate synthase, encoded by 754081.3.4436.peg.
- 2-Oxoglutarate + L-tyrosine <=> 3-(4-hydroxyphenyl)pyruvate + L-glutamate in the cytosol. Tyrosine Transaminase (EC 2.6.1.1, 2.6.1.5, 2.6.1.57, 2.6.1.9), encoded by 754081.3.1660_21.peg or 754081.3.1661_21.peg or 754081.3.2291_20.peg or 754081.3.4528_16.peg or 754081.3.4909_21.peg or 754081.3.988_21.peg.
- NAD+ + Prephenate => 3-(4-hydroxyphenyl)pyruvate + CO2 + NADH in the cytosol. prephenate dehydrogenase (EC 1.3.1.12), encoded by 754081.3.2843_10_23.peg.
- NADP+ + Prephenate => 3-(4-hydroxyphenyl)pyruvate + CO2 + NADPH in the cytosol. PrephenateNADP+ oxidoreductase(decarboxylating) (EC 1.3.1.13), encoded by BE44_RS10495.
- H2O + O2 + Tyramine => (4-hydroxyphenyl)acetaldehyde + Hydrogen peroxide + Ammonium in the cytosol. Tyramine:Oxygen Oxidoreductase (Deaminating) (Flavin-Containing) (Cytosol) (EC 1.4.3.21, 1.4.3.4, 1.4.9.2, 1.4.99.4), encoded by BE44_RS15780.